One subsystem of output_orthofinder_from_LF82 (PaulineGHG/aucomana), a genome-scale metabolic model of an organism or community that the file does not name: 6 reactions and 3 genes.

1. adenosine deaminase
   adenosine + H+ + H2O => inosine + ammonium  (cytosol)
   Genes: EC042_1791

2. Purine nucleoside phosphorylase deoD-type
   inosine + phosphate <=> hypoxanthine + α-D-ribose-1-phosphate  (cytosol)
   Genes: EC042_4881

3. Purine nucleoside phosphorylase deoD-type
   adenosine + phosphate <=> adenine + α-D-ribose-1-phosphate  (cytosol)
   Genes: EC042_4881

4. Phosphopentomutase
   α-D-ribose-1-phosphate <=> D-ribose 5-phosphate  (cytosol)
   Genes: EC042_4880

5. Purine nucleoside phosphorylase deoD-type
   guanosine + phosphate <=> guanine + α-D-ribose-1-phosphate  (cytosol)
   Genes: EC042_4881

6. Xanthosine phosphorylase
   xanthosine + phosphate => xanthine + α-D-ribose-1-phosphate  (cytosol)
   Genes: EC042_4881

Genes: EC042_1791, EC042_4881, EC042_4880

Subsystem: purine ribonucleosides degradation